One subsystem of AGORA 1.03 Fusobacterium nucleatum subsp. animalis 7_1, a genome-scale metabolic model of Fusobacterium nucleatum subsp. animalis 7_1: 9 reactions and 8 genes.

1. 3-deoxy-D-arabino-heptulosonate 7-phosphate synthetase, EC 2.5.1.54
   D-Erythrose 4-phosphate + H2O + Phosphoenolpyruvate → 2-Dehydro-3-deoxy-D-arabino-heptonate 7-phosphate + phosphate  (cytosol)
   Genes: 457405.3.peg.1647

2. 3-dehydroquinate synthase, EC 4.2.3.4
   2-Dehydro-3-deoxy-D-arabino-heptonate 7-phosphate → 3-Dehydroquinate + phosphate  (cytosol)
   Genes: 457405.3.peg.447

3. 3-dehydroquinate dehydratase, irreversible, EC 4.2.1.10
   3-Dehydroquinate → 3-Dehydroshikimate + H2O  (cytosol)
   Genes: 457405.3.peg.2201

4. shikimate dehydrogenase, EC 1.1.1.25, 1.1.1.282
   3-Dehydroshikimate + H+ + NADPH ⇌ NADP+ + Shikimate  (cytosol)
   Genes: 457405.3.peg.2202

5. shikimate kinase, EC 2.7.1.71
   ATP + Shikimate → ADP + H+ + Shikimate 5-phosphate  (cytosol)
   Genes: 457405.3.peg.773

6. 3-phosphoshikimate 1-carboxyvinyltransferase, EC 2.5.1.19
   Phosphoenolpyruvate + Shikimate 5-phosphate ⇌ 5-O-(1-Carboxyvinyl)-3-phosphoshikimate + phosphate  (cytosol)
   Genes: 457405.3.peg.269

7. chorismate synthase, EC 4.2.3.5
   5-O-(1-Carboxyvinyl)-3-phosphoshikimate → chorismate + phosphate  (cytosol)
   Genes: 457405.3.peg.268

8. L-arogenate:2-oxoglutarate aminotransferase
   L-Arogenate + Oxaloacetate ⇌ L-aspartate(1-) + Prephenate  (cytosol)
   Genes: 457405.3.peg.316

9. Phenylalanine Transaminase, EC 2.6.1.1, 2.6.1.5, 2.6.1.57
   2-Oxoglutarate + L-phenylalanine ⇌ L-glutamate(1-) + keto-phenylpyruvate  (cytosol)
   Genes: 457405.3.peg.316

Subsystem: Phenylalanine metabolism